model (SysBioChalmers/EnzymeConstrained_humanModels): Transport reactions (part 7 of 9)
Organism: Homo sapiens
1826 reactions and 349 genes.

- UDP-glucuronate [cytosol] + UMP [endoplasmic reticulum] <-> UDP-glucuronate [endoplasmic reticulum] + UMP [cytosol]. HMR_4880, encoded by SLC35D1. PMID 9759482.
- H2O [cytosol] <-> H2O [Golgi apparatus]. HMR_4892, no gene assigned.
- Xyl-L-Ser-[protein] [endoplasmic reticulum] -> Xyl-L-Ser-[protein] [Golgi apparatus]. HMR_7201, no gene assigned.
- glucose [cytosol] <-> glucose [Golgi apparatus]. HMR_7675, encoded by SLC2A1.
- CMP [Golgi apparatus] + CMP-N-acetylneuraminate [cytosol] <-> CMP [cytosol] + CMP-N-acetylneuraminate [Golgi apparatus]. HMR_7693, encoded by SLC35A1.
- GDP-L-fucose [cytosol] + GMP [Golgi apparatus] <-> GDP-L-fucose [Golgi apparatus] + GMP [cytosol]. HMR_7733, encoded by SLC35C1.
- GMP [cytosol] <-> GMP [lysosome]. HMR 7727, no gene assigned.
- PAPS [cytosol] <-> PAPS [Golgi apparatus]. HMR_7740, encoded by SLC35B2.
- GDP [cytosol] + H+ [cytosol] <-> GDP [Golgi apparatus] + H+ [Golgi apparatus]. HMR_7743, encoded by KPNA6 or XPO7 or XPO6.
- cGMP [cytosol] <-> cGMP [Golgi apparatus]. HMR 8084, no gene assigned.
- cAMP [cytosol] <-> cAMP [Golgi apparatus]. HMR 8086, no gene assigned.
- glucosylceramide pool [cytosol] <-> glucosylceramide pool [Golgi apparatus]. HMR_8146, encoded by CERT1.
- N-acetylgalactosamine [cytosol] <-> N-acetylgalactosamine [Golgi apparatus]. HMR_8193, no gene assigned.
- alpha-GalNAc-globoside [cytosol] <-> alpha-GalNAc-globoside [Golgi apparatus]. HMR_8199, no gene assigned.
- sulfatide galactocerebroside [cytosol] <-> sulfatide galactocerebroside [Golgi apparatus]. HMR_8207, no gene assigned.
- digalactosylceramidesulfate [cytosol] <-> digalactosylceramidesulfate [Golgi apparatus]. HMR_8213, no gene assigned.
- PAP [Golgi apparatus] -> PAP [cytosol]. HMR_8793, no gene assigned.
- Pi [Golgi apparatus] -> Pi [cytosol]. HMR_8834, no gene assigned.
- [protein]-L-serine [Golgi apparatus] <-> [protein]-L-serine [lysosome]. HMR 7432, no gene assigned.
- [protein]-L-serine [lysosome] <-> [protein]-L-serine [endoplasmic reticulum]. HMR 7198, no gene assigned.
- (alpha-D-mannosyl)8-beta-D-mannosyl-diacetylchitobiosyl-L-asparagine (protein) [endoplasmic reticulum] -> (alpha-D-mannosyl)8-beta-D-mannosyl-diacetylchitobiosyl-L-asparagine (protein) [Golgi apparatus]. HMR_7307, no gene assigned.
- TAG-LD pool [cytosol] <-> TAG-LD pool [endoplasmic reticulum]. HMR_0664, encoded by DAGLA or DAGLB. PMID 10856719.
- ceramide pool [cytosol] <-> ceramide pool [endoplasmic reticulum]. HMR_0730, encoded by VAPA or CERT1 or VAPB or CSNK1G2 or PPM1L or PRKD1. PMID 10856719.
- glucosylceramide pool [cytosol] -> glucosylceramide pool [endoplasmic reticulum]. HMR_0768, encoded by CERT1. PMID 10856719.
- 10,11-dihydro-LTB4-CoA [cytosol] -> 10,11-dihydro-LTB4-CoA [endoplasmic reticulum]. HMR_1269, no gene assigned.
- 2 H+ [cytosol] + prostaglandin G1 [cytosol] <-> H2O [endoplasmic reticulum] + prostaglandin H1 [cytosol]. Prostaglandin-Endoperoxide Synthase (EC 1.14.99.1), encoded by PTGS1.
- 7alpha-hydroxycholest-4-en-3-one [cytosol] <-> 7alpha-hydroxycholest-4-en-3-one [endoplasmic reticulum]. HMR_1672, no gene assigned. PMID 12543708.
- bilirubin [cytosol] <-> bilirubin [endoplasmic reticulum]. HMR_4765, no gene assigned. PMID 12883891, 12856180, 11023036, 1554704, 18021224, 4553030, 793184, 8725559, 8781017, 12739169.
- glucose-6-phosphate [cytosol] <-> glucose-6-phosphate [endoplasmic reticulum]. HMR_4856, encoded by GPI or SLC37A4. PMID 11879177, 12062448.
- UDP-glucose [cytosol] <-> UDP-glucose [endoplasmic reticulum]. HMR_4878, no gene assigned. PMID 7050120.
- UDP-N-acetylglucosamine [cytosol] + UMP [endoplasmic reticulum] -> UDP-N-acetylglucosamine [endoplasmic reticulum] + UMP [cytosol]. HMR_4881, encoded by SLC35D2 or SLC35D2-HSD17B3. PMID 12759756, 17466261, 9759482.
- O2 [cytosol] <-> O2 [endoplasmic reticulum]. HMR_4894, no gene assigned.
- ADP [endoplasmic reticulum] + ATP [cytosol] -> ADP [cytosol] + ATP [endoplasmic reticulum]. HMR_4906, encoded by NME1-NME2 or NME3 or NME4 or NME5 or NME7 or AK9 or NME6 or NME1 or NME2. PMID 1459, 18406340, 8132483, 14598172.
- glucose [cytosol] <-> glucose [endoplasmic reticulum]. HMR_5027, encoded by SLC2A1. PMID 11780753, 11780754, 11882499, 16314530, 16669350, 9770484.
- UDP-galactose [cytosol] + UMP [endoplasmic reticulum] -> UDP-galactose [endoplasmic reticulum] + UMP [cytosol]. HMR 6385, encoded by SLC35A2. PMID 12759756.
- glucose-6-phosphate [cytosol] + Pi [endoplasmic reticulum] -> glucose-6-phosphate [endoplasmic reticulum] + Pi [cytosol]. HMR_6386, encoded by SLC37A4. PMID 12811562.
- alpha-tocotrienol [cytosol] <-> alpha-tocotrienol [endoplasmic reticulum]. HMR_6425, no gene assigned.
- gamma-tocopherol [cytosol] <-> gamma-tocopherol [endoplasmic reticulum]. HMR_6463, no gene assigned.
- alpha-tocopherol [cytosol] <-> alpha-tocopherol [endoplasmic reticulum]. HMR_6475, no gene assigned.
- retinol [cytosol] <-> retinol [endoplasmic reticulum]. HMR 6629, no gene assigned.
- dolichol [cytosol] <-> dolichol [endoplasmic reticulum]. HMR_7262, no gene assigned.
- dolichyl-phosphate-D-mannose [cytosol] -> dolichyl-phosphate-D-mannose [endoplasmic reticulum]. HMR_7272, no gene assigned.
- G00006 [cytosol] -> G00006 [endoplasmic reticulum]. HMR_7273, no gene assigned.
- SAM [cytosol] <-> SAM [endoplasmic reticulum]. HMR_7766, no gene assigned.
- FADH2 [cytosol] -> FADH2 [endoplasmic reticulum]. HMR_7789, no gene assigned.
- estrone-glucuronide [cytosol] <-> estrone-glucuronide [endoplasmic reticulum]. HMR_7963, no gene assigned.
- androsterone-glucuronide [cytosol] <-> androsterone-glucuronide [endoplasmic reticulum]. HMR_7966, no gene assigned.
- etiocholan-3alpha-ol-17-one 3-glucuronide [cytosol] <-> etiocholan-3alpha-ol-17-one 3-glucuronide [endoplasmic reticulum]. HMR_7981, no gene assigned.
- 16-glucuronide-estriol [cytosol] <-> 16-glucuronide-estriol [endoplasmic reticulum]. HMR_7985, no gene assigned.
- 5alpha-dihydrotestosterone-glucuronide [cytosol] <-> 5alpha-dihydrotestosterone-glucuronide [endoplasmic reticulum]. HMR_7989, no gene assigned.
- sphingosine-1-phosphate [cytosol] <-> sphingosine-1-phosphate [endoplasmic reticulum]. HMR_8234, no gene assigned.
- sphinganine-1-phosphate [cytosol] <-> sphinganine-1-phosphate [endoplasmic reticulum]. HMR_8239, no gene assigned.
- D-glucurono-6,3-lactone [cytosol] <-> D-glucurono-6,3-lactone [endoplasmic reticulum]. HMR_8350, no gene assigned.
- androsterone [cytosol] <-> androsterone [endoplasmic reticulum]. HMR_8594, no gene assigned.
- testosterone glucuronide [cytosol] <-> testosterone glucuronide [endoplasmic reticulum]. HMR_8851, no gene assigned.
- thromboxane A2 [cytosol] <-> thromboxane A2 [endoplasmic reticulum]. HMR_8855, no gene assigned.
- leukotriene B4 [cytosol] <-> leukotriene B4 [endoplasmic reticulum]. HMR_8915, no gene assigned.
- etiocholanolone [cytosol] <-> etiocholanolone [endoplasmic reticulum]. HMR 9177, no gene assigned.
- deoxycholoyl-CoA [endoplasmic reticulum] <-> deoxycholoyl-CoA [cytosol]. HMR 9716, no gene assigned.
- glycophosphatidylinositol-(GPI)-anchored-protein-precursor [endoplasmic reticulum] <-> glycophosphatidylinositol-(GPI)-anchored-protein-precursor [cytosol]. HMR_9732, no gene assigned.
- glycophosphatidylinositol-(GPI)-anchored-protein-precursor [cytosol] <-> glycophosphatidylinositol-(GPI)-anchored-protein-precursor [extracellular]. HMR_9731, no gene assigned.
- 5alpha-dihydrotestosterone-glucuronide [cytosol] + ATP [cytosol] + H2O [cytosol] -> 5alpha-dihydrotestosterone-glucuronide [extracellular] + ADP [cytosol] + H+ [cytosol] + Pi [cytosol]. Glucuronidated Compound Transport, encoded by ABCC1.
- 5-hydroxy-L-tryptophan [cytosol] + ATP [cytosol] + H2O [cytosol] -> 5-hydroxy-L-tryptophan [extracellular] + ADP [cytosol] + H+ [cytosol] + Pi [cytosol]. 5-Hydroxy-L-Tryptophan Secretion via Secretory Vesicle (ATP Driven) (EC 1.13.11.52), encoded by SLC18A2. PMID 12827358, 15383652.
- acetyl-CoA [cytosol] <-> acetyl-CoA [endoplasmic reticulum]. Acetyl Coenzyme A Transport, encoded by SLC33A1.
- adrenaline [cytosol] + ATP [cytosol] + H2O [cytosol] -> ADP [cytosol] + adrenaline [extracellular] + H+ [cytosol] + Pi [cytosol]. Adrenaline Secretion via Secretory Vesicle (ATP Driven), encoded by SLC18A2. PMID 12827358, 15383652.
- ATP [cytosol] + etiocholan-3alpha-ol-17-one 3-glucuronide [cytosol] + H2O [cytosol] -> ADP [cytosol] + etiocholan-3alpha-ol-17-one 3-glucuronide [extracellular] + H+ [cytosol] + Pi [cytosol]. Glucuronidated Compound Transport (EC 2.6.1.44), encoded by ABCC1.
- androsterone-glucuronide [cytosol] + ATP [cytosol] + H2O [cytosol] -> ADP [cytosol] + androsterone-glucuronide [extracellular] + H+ [cytosol] + Pi [cytosol]. Glucuronidated Compound Transport (EC 3.2.1.1), encoded by ABCC1.
- ATP [cytosol] + H2O [cytosol] -> ADP [cytosol] + H+ [lysosome] + Pi [cytosol]. V-Type ATPase, H+ Transporting, Lysosomal (EC 3.6.3.14), encoded by ((ATP6V0A4 and ATP6V0E1 and ATP6V0B and ATP6V0D1 and ATP6V0C) or (ATP6V0A1 and ATP6V0E1 and ATP6V0B and ATP6V0D1 and ATP6V0C) or (TCIRG1 and ATP6V0E1 and ATP6V0B and ATP6V0D1 and ATP6V0C) or (ATP6V0E1 and ATP6V0B and ATP6V0D1 and ATP6V0A2 and ATP6V0C)) and ((ATP6V1H and ATP6V1D and ATP6V1A and ATP6V1F and ATP6V1G1 and ATP6V1C2 and ATP6V1B2 and ATP6V1E2) or (ATP6V1H and ATP6V1D and ATP6V1A and ATP6V1F and ATP6V1E1 and ATP6V1G1 and ATP6V1B2 and ATP6V1C1) or (ATP6V1H and ATP6V1D and ATP6V1A and ATP6V1F and ATP6V1E1 and ATP6V1G1 and ATP6V1C2 and ATP6V1B2) or (ATP6V1H and ATP6V1D and ATP6V1A and ATP6V1F and ATP6V1G1 and ATP6V1B2 and ATP6V1C1 and ATP6V1E2)). PMID 10224039, 12628346.
- ATP [cytosol] + bilirubin-bisglucuronoside [cytosol] + H2O [cytosol] -> ADP [cytosol] + bilirubin-bisglucuronoside [extracellular] + H+ [cytosol] + Pi [cytosol]. Bilirubin Beta-Diglucuronide Transport Mdr, encoded by ABCC1 or ABCC3.
- bilirubin-bisglucuronoside [cytosol] <-> bilirubin-bisglucuronoside [endoplasmic reticulum]. Glucuronidated Compound Transport, no gene assigned.
- ATP [endoplasmic reticulum] + bilirubin-bisglucuronoside [endoplasmic reticulum] + H2O [endoplasmic reticulum] -> ADP [endoplasmic reticulum] + bilirubin-bisglucuronoside [extracellular] + Pi [endoplasmic reticulum]. HMR_1895, encoded by ABCC1. PMID 16983557, 16847695.
- ATP [endoplasmic reticulum] + bilirubin-bisglucuronoside [endoplasmic reticulum] + H2O [endoplasmic reticulum] -> ADP [endoplasmic reticulum] + bilirubin-bisglucuronoside [extracellular] + H+ [endoplasmic reticulum] + Pi [endoplasmic reticulum]. ATP-Binding Cassette (ABC) Tcdb:3.A.1.208.9 (EC 1.14.13.70), encoded by ABCC3. PMID 16847695, 16983557.
- ATP [cytosol] + bilirubin-monoglucuronoside [cytosol] + H2O [cytosol] -> ADP [cytosol] + bilirubin-monoglucuronoside [extracellular] + H+ [cytosol] + Pi [cytosol]. Bilirubin Monoglucuronide Transport Mdr, encoded by ABCC1.
- bilirubin-monoglucuronoside [cytosol] <-> bilirubin-monoglucuronoside [endoplasmic reticulum]. Glucuronidated Compound Transport, no gene assigned.
- ATP [endoplasmic reticulum] + bilirubin-monoglucuronoside [endoplasmic reticulum] + H2O [endoplasmic reticulum] -> ADP [endoplasmic reticulum] + bilirubin-monoglucuronoside [extracellular] + Pi [endoplasmic reticulum]. HMR 1897, encoded by ABCC1. PMID 16983557, 16847695.
- ATP [cytosol] + biotin [extracellular] + H2O [cytosol] + Na+ [extracellular] -> ADP [cytosol] + biotin [cytosol] + H+ [cytosol] + Na+ [cytosol] + Pi [cytosol]. Biotin Transport via Sodium Symport, encoded by SLC5A6. PMID 10329687, 10334869, 12646417, 15561972, 9516450.
- glycochenodeoxycholate [extracellular] <-> glycochenodeoxycholate [cytosol]. Bile Acid Intracellular Transport (EC 1.14.19.1), no gene assigned.
- 16-glucuronide-estriol [cytosol] + ATP [cytosol] + H2O [cytosol] -> 16-glucuronide-estriol [extracellular] + ADP [cytosol] + H+ [cytosol] + Pi [cytosol]. Glucuronidated Compound Transport (EC 2.7.7.14), encoded by ABCC1.
- ATP [cytosol] + estrone-glucuronide [cytosol] + H2O [cytosol] -> ADP [cytosol] + estrone-glucuronide [extracellular] + H+ [cytosol] + Pi [cytosol]. ABC Transporter, encoded by ABCC3. PMID 11850532, 9738950, 9813153.
- farnesyl-PP [peroxisome] <-> farnesyl-PP [endoplasmic reticulum]. Lipid, Flip-Flop Intracellular Transport (EC 6.3.2.17), no gene assigned. PMID 12121718, 12840657, 14713247.
- ATP [cytosol] + H2O [cytosol] + histamine [cytosol] -> ADP [cytosol] + H+ [cytosol] + histamine [extracellular] + Pi [cytosol]. Histamine Secretion via Secretory Vesicle (ATP Driven) (EC 2.7.1.1), encoded by SLC18A2. PMID 12827358, 15383652.
- ATP [cytosol] + H2O [cytosol] + lipoic acid [extracellular] + Na+ [extracellular] -> ADP [cytosol] + H+ [cytosol] + lipoic acid [cytosol] + Na+ [cytosol] + Pi [cytosol]. Transport of Lipoate  via Sodium Symport, encoded by SLC5A6. PMID 10329687, 10334869, 12646417, 15561972, 9516450.
- ATP [cytosol] + H2O [cytosol] + K+ [extracellular] + Na+ [cytosol] -> ADP [cytosol] + H+ [cytosol] + K+ [cytosol] + Na+ [extracellular] + Pi [cytosol]. Na+/K+ Exchanging ATPase (EC 3.6.3.9), encoded by (ATP1B1 and ATP1A1) or (ATP1B3 and ATP1A1). PMID 10456317, 8833915, 9159180.
- Na+ [extracellular] <-> Na+ [cytosol]. Sodium Transport (Uniport), encoded by SLC5A3. PMID 10893432, 11024018, 11034615, 12679487, 12748858, 1372904, 15546855, 2490366, 7537337, 7789985, 8063771, 8559252, 8806637, 9341168.
- Na+ [cytosol] + NH4+ [extracellular] <-> Na+ [extracellular] + NH4+ [cytosol]. Sodium/Ammonium Proton Antiporter, encoded by SLC9A1. PMID 10444453, 12845533, 2536298, 2581505, 7631746, 8199403, 8595899.
- ATP [cytosol] + H2O [cytosol] + noradrenaline [cytosol] -> ADP [cytosol] + H+ [cytosol] + noradrenaline [extracellular] + Pi [cytosol]. Secretion of Noradrenaline  via Secretory Vesicle (ATP Driven) (EC 2.7.7.18), encoded by SLC18A2. PMID 12827358, 15383652.
- ATP [cytosol] + H2O [cytosol] + PC-LD pool [mitochondria] -> ADP [cytosol] + H+ [cytosol] + PC-LD pool [cytosol] + Pi [cytosol]. Phosphatidylcholine Flippase (EC 3.6.3.1), encoded by ATP10A. PMID 10856717, 11353404.
- ATP [cytosol] + H2O [cytosol] + PC-LD pool [cytosol] -> ADP [cytosol] + PC-LD pool [extracellular] + Pi [cytosol]. HMR_0476, encoded by ABCB4 or ABCA1. PMID 16858612.
- PC-LD pool [cytosol] <-> PC-LD pool [Golgi apparatus]. HMR_0734, no gene assigned.
- ATP [cytosol] + H2O [cytosol] + PC-LD pool [cytosol] -> ADP [cytosol] + H+ [cytosol] + PC-LD pool [extracellular] + Pi [cytosol]. Phosphatidylcholine Transporter, encoded by ABCB4 or ABCA1. PMID 11826283, 7912658.
- ATP [cytosol] + H2O [cytosol] + PE-LD pool [extracellular] -> ADP [cytosol] + H+ [cytosol] + PE-LD pool [cytosol] + Pi [cytosol]. Phosphatidylethanolamine Flippase (EC 3.6.3.1), encoded by ABCB4 or ATP10A. PMID 10198212, 10856717, 11353404.
- ATP [cytosol] + H2O [cytosol] + PE-LD pool [cytosol] -> ADP [cytosol] + H+ [cytosol] + PE-LD pool [mitochondria] + Pi [cytosol]. Phosphatidylethanolamine Flippase (EC 3.6.3.1), encoded by ATP10A. PMID 10198212, 10856717, 11353404.
- Phytanate [extracellular] <-> Phytanate [cytosol]. Fatty Acid Transport via Diffusion (EC 1.14.99.1), no gene assigned.
- Pi [endoplasmic reticulum] <-> Pi [cytosol]. Phosphate Transport, Endoplasmic Reticulum, encoded by SLC37A4. PMID 11879177.
- ATP [cytosol] + H2O [cytosol] + Na+ [extracellular] + pantothenate [extracellular] -> ADP [cytosol] + H+ [cytosol] + Na+ [cytosol] + pantothenate [cytosol] + Pi [cytosol]. Pantothenate Sodium Symporter Ii, encoded by SLC5A6. PMID 10329687, 10334869, 12646417, 15561972, 9516450.
- 2(S)-pristanal [peroxisome] <-> 2(S)-pristanal [cytosol]. Transport of Pristanal, Peroxisomal, no gene assigned.
- R Total [extracellular] <-> R Total [cytosol]. Rtotal Transport, no gene assigned. PMID 14598172.
- Protein-Linked Serine Or Threonine Residue (O-Glycosylation Site) [Golgi apparatus] <-> Protein-Linked Serine Or Threonine Residue (O-Glycosylation Site) [lysosome]. Ser/Thr Transport (from Golgi to Lysosome), no gene assigned. PMID 10811962, 11161786.
- 2 H2O [mitochondria] + thiamin-PP [cytosol] -> 2 H2O [cytosol] + thiamin-PP [mitochondria]. Thiamine Diphosphate Transport in via Anion Antiport, Mitochondria, no gene assigned. PMID 12014993.
- 3 H2O [extracellular] + thiamin-PPP [cytosol] -> 3 H2O [cytosol] + thiamin-PPP [extracellular]. Thiamine Triphosphate Transport in via Anion Antiport, encoded by SLC19A1. PMID 10542220, 14770311.
- ATP [cytosol] + H2O [cytosol] + testosterone glucuronide [cytosol] -> ADP [cytosol] + H+ [cytosol] + Pi [cytosol] + testosterone glucuronide [extracellular]. Glucuronidated Compound Transport (EC 1.8.1.9), encoded by ABCC1.
- cholest-5-ene-3beta,7alpha,24(S)-triol [cytosol] <-> cholest-5-ene-3beta,7alpha,24(S)-triol [extracellular]. 24 Trihydroxy Cholesterol Transport (EC 6.2.1.7), no gene assigned.
- cholest-5-ene-3beta,7alpha,27-triol [cytosol] <-> cholest-5-ene-3beta,7alpha,27-triol [extracellular]. 27 Trihydroxy Cholesterol Transport, no gene assigned.
- ATP [cytosol] + glutathionyl-leukotriene C4 [cytosol] + H2O [cytosol] -> ADP [cytosol] + glutathionyl-leukotriene C4 [extracellular] + H+ [cytosol] + Pi [cytosol]. ATP-Binding Cassette (ABC) Tcdb:3.A.1.208.15 (EC 2.3.1.86), encoded by ABCC5. PMID 16858612.
- ATP [cytosol] + H2O [cytosol] + S-glutathionyl-2-4-dinitrobenzene [cytosol] -> ADP [cytosol] + H+ [cytosol] + Pi [cytosol] + S-glutathionyl-2-4-dinitrobenzene [extracellular]. ATP-Binding Cassette (ABC) Tcdb:3.A.1.208.15 (EC 2.3.1.86), encoded by ABCC5. PMID 16858612.
- ATP [cytosol] + H2O [cytosol] + S-glutathionyl-ethacrynic acid [cytosol] -> ADP [cytosol] + H+ [cytosol] + Pi [cytosol] + S-glutathionyl-ethacrynic acid [extracellular]. ATP-Binding Cassette (ABC) Tcdb:3.A.1.208.15 (EC 2.3.1.86), encoded by ABCC5. PMID 16858612.
- ATP [cytosol] + H2O [cytosol] + urate [cytosol] -> ADP [cytosol] + H+ [cytosol] + Pi [cytosol] + urate [extracellular]. ATP-Binding Cassette (ABC) Tcdb:3.A.1.208.7 (EC 2.3.1.86), encoded by ABCC4. PMID 16586096.
- ATP [cytosol] + H2O [cytosol] + propanoyl-CoA [cytosol] -> ADP [cytosol] + H+ [cytosol] + Pi [cytosol] + propanoyl-CoA [peroxisome]. ATP-Binding Cassette (ABC) Tcdb:3.A.1.203.3, encoded by ABCD1. PMID 18619829.
- ATP [cytosol] + choloyl-CoA [cytosol] + H2O [cytosol] -> ADP [cytosol] + choloyl-CoA [peroxisome] + H+ [cytosol] + Pi [cytosol]. ATP-Binding Cassette (ABC) Tcdb:3.A.1.203.3, encoded by ABCD1. PMID 18619829.
- 3alpha,7alpha,12alpha-trihydroxy-5beta-cholestanate [cytosol] + ATP [cytosol] + H2O [cytosol] -> 3alpha,7alpha,12alpha-trihydroxy-5beta-cholestanate [peroxisome] + ADP [cytosol] + H+ [cytosol] + Pi [cytosol]. ATP-Binding Cassette (ABC) Tcdb:3.A.1.203.1, encoded by ABCD3. PMID 17173541.
- 3alpha,7alpha-dihydroxy-5beta-cholestanate [cytosol] + ATP [cytosol] + H2O [cytosol] -> 3alpha,7alpha-dihydroxy-5beta-cholestanate [peroxisome] + ADP [cytosol] + H+ [cytosol] + Pi [cytosol]. ATP-Binding Cassette (ABC) Tcdb:3.A.1.203.1, encoded by ABCD3. PMID 17173541.
- 1.5 Na+ [extracellular] + Pi [extracellular] <-> 1.5 Na+ [cytosol] + Pi [cytosol]. Phosphate Transport In/Out via Na+ Symporter, encoded by SLC20A1 or SLC20A2. PMID 12759754.
- O-acetylcarnitine [peroxisome] <-> O-acetylcarnitine [cytosol]. Transport of Acetylcarnitine from Peroxisomes to Cytosol, encoded by SLC25A20.
- O-acetylcarnitine [cytosol] <-> O-acetylcarnitine [mitochondria]. O-Acetylcarnintine Transport into Mitochondria via Diffusion (EC 3.1.3.2), encoded by SLC25A20. PMID 14598172, 977593.
- Na+ [cytosol] + O-acetylcarnitine [cytosol] <-> Na+ [extracellular] + O-acetylcarnitine [extracellular]. Transport of O-Acetylcarnitine, encoded by SLC22A5.
- 4,8-dimethylnonanoylcarnitine [peroxisome] <-> 4,8-dimethylnonanoylcarnitine [cytosol]. Transport of Dimethylnonanoylcarnitine from Peroxisomes to Cytosol, encoded by SLC25A20.
- ATP [cytosol] + H2O [cytosol] + Pristanoyl Coenzyme A [cytosol] -> ADP [cytosol] + H+ [cytosol] + Pi [cytosol] + Pristanoyl Coenzyme A [peroxisome]. Transport of Pristanoylcoa from Cytosol to Peroxisomes., encoded by ABCD3. PMID 11356164.
- ATP [cytosol] + H2O [cytosol] + phytanoyl-CoA [cytosol] -> ADP [cytosol] + H+ [cytosol] + phytanoyl-CoA [peroxisome] + Pi [cytosol]. Transport of Phytanoylcoa from Cytosol to Peroxisomes., encoded by ABCD3. PMID 11356164.
- ATP [cytosol] + H2O [cytosol] + stearoyl-CoA [cytosol] -> ADP [cytosol] + H+ [cytosol] + Pi [cytosol] + stearoyl-CoA [peroxisome]. Transport of Stearoyl Coenzyme A from Cytosol to Peroxisomes, encoded by ABCD1.
- (6Z,9Z,12Z,15Z)-octadecatetraenoyl-CoA [cytosol] + ATP [cytosol] + H2O [cytosol] -> ADP [cytosol] + H+ [cytosol] + Pi [cytosol] + (6Z,9Z,12Z,15Z)-octadecatetraenoyl-CoA [peroxisome]. Transport of Stearidonylcoa into Peroxisomes., encoded by ABCD1.
- ascorbate [extracellular] + ATP [cytosol] + H2O [cytosol] + 2 Na+ [extracellular] -> ADP [cytosol] + ascorbate [cytosol] + H+ [cytosol] + 2 Na+ [cytosol] + Pi [cytosol]. Transport of L-Ascorbate by Svct1 Or Svct2 Transporter, encoded by SLC23A2. PMID 18094143, 11396616, 17222174.
- beta-alanine [extracellular] + H+ [extracellular] -> beta-alanine [cytosol] + H+ [cytosol]. Transport of Beta Alanine by Pat1 in Renal And Intestinal Cells, encoded by SLC36A1. PMID 17123464, 18400692, 15345686, 18195088.
- H+ [lysosome] + histidine [lysosome] -> H+ [cytosol] + histidine [cytosol]. Transport of L-Histidine by Hpt3 Or Hpt4 Peptide Transporters, encoded by SLC15A3 or SLC15A4. PMID 16289537, 12905028, 17681807.
- H+ [extracellular] + taurine [extracellular] -> H+ [cytosol] + taurine [cytosol]. Transport of Taurine by Pat1, encoded by SLC36A1. PMID 19074966, 18195088, 18400692, 15345686, 17123464.
- alpha-tocopherol [cytosol] + ATP [cytosol] + H2O [cytosol] -> ADP [cytosol] + alpha-tocopherol [extracellular] + H+ [cytosol] + Pi [cytosol]. Efflux of Alpha-Tocopherol into the Lyphatics in Chylomicrons, encoded by ABCA1. PMID 15213020, 17320165.
- ATP [cytosol] + biotin [extracellular] + H2O [cytosol] + 2 Na+ [extracellular] -> ADP [cytosol] + biotin [cytosol] + H+ [cytosol] + 2 Na+ [cytosol] + Pi [cytosol]. Biotin Transport via Sodium Symport, encoded by SLC5A6.
- H2O + FMN -> Pi + riboflavin in the extracellular. Acid Phosphatase (FMN), Extracellular, encoded by ACP1.
- riboflavin [cytosol] <-> riboflavin [extracellular]. HMR_6505, no gene assigned.
- ATP [cytosol] + H2O [cytosol] + 2 Na+ [extracellular] + pantothenate [extracellular] -> ADP [cytosol] + H+ [cytosol] + 2 Na+ [cytosol] + pantothenate [cytosol] + Pi [cytosol]. Pantothenate Sodium Symporter Ii, encoded by SLC5A6.
- ATP [cytosol] + CoA [cytosol] + R Total 2 Position [extracellular] -> AMP [cytosol] + PPi [cytosol] + R Total 2 Coenzyme A [cytosol]. Uptake of Rtotal2, encoded by SLC27A4. PMID 10518211, 20086080, 12856180.
- ATP [cytosol] + CoA [cytosol] + R Total 3 Position [extracellular] -> AMP [cytosol] + PPi [cytosol] + R Total 3 Coenzyme A [cytosol]. Uptake of Rtotal3, encoded by SLC27A4. PMID 10518211, 20086080, 12856180.
- ATP [cytosol] + CoA [cytosol] + R Total [extracellular] -> AMP [cytosol] + PPi [cytosol] + R Total Coenzyme A [cytosol]. Uptake of Rtotal, encoded by SLC27A4. PMID 10518211, 20086080, 12856180.
- ubiquinone [cytosol] <-> ubiquinone [mitochondria]. Transport of Ubiquinone into Mitochondria, no gene assigned.
- ATP [cytosol] + H2O [cytosol] + PG-CL pool [cytosol] -> ADP [cytosol] + H+ [cytosol] + Pi [cytosol] + PG-CL pool [extracellular]. Phosphatidylglycerol Transport by ABCa3, encoded by ABCA3.
- ATP [cytosol] + H2O [cytosol] + heme [cytosol] -> ADP [cytosol] + H+ [cytosol] + heme [extracellular] + Pi [cytosol]. Heme Transport by ABCg2, encoded by ABCG2.
- ATP [cytosol] + cAMP [cytosol] + H2O [cytosol] -> ADP [cytosol] + cAMP [extracellular] + H+ [cytosol] + Pi [cytosol]. CAMP Transport (ATP-Dependent), encoded by ABCC5 or ABCC4. PMID 11447229, 12637526, 12835412, 14507663, 15631998.
- ATP [cytosol] + cGMP [cytosol] + H2O [cytosol] -> ADP [cytosol] + cGMP [extracellular] + H+ [cytosol] + Pi [cytosol]. CGMP Transport (ATP-Dependent), encoded by ABCC5 or ABCC4. PMID 11447229, 12637526, 12835412, 14507663, 15631998.
- ATP [cytosol] + glycocholate [cytosol] + H2O [cytosol] -> ADP [cytosol] + glycocholate [extracellular] + H+ [cytosol] + Pi [cytosol]. ABC Bile Acid Transporter, encoded by ABCC3. PMID 9738950, 9806540, 9813153.
- ATP [cytosol] + H2O [cytosol] + riboflavin [cytosol] -> ADP [cytosol] + H+ [cytosol] + Pi [cytosol] + riboflavin [extracellular]. Secretion of Riboflavin, encoded by SLC52A1 or SLC52A2. PMID 21854757, 20463145.
- Na+ [cytosol] + O-propanoylcarnitine [cytosol] -> Na+ [extracellular] + O-propanoylcarnitine [extracellular]. Transport of O-Propanoylcarnitine, encoded by SLC22A5.
- (6Z,9Z)-octadecadienoylcarnitine [cytosol] + Na+ [cytosol] -> Na+ [extracellular] + (6Z,9Z)-octadecadienoylcarnitine [extracellular]. Transport of 6Z,9Z-Octadecadienoylcarnitine, encoded by SLC22A5.
- Na+ [cytosol] + octadecenoylcarnitine(5) [cytosol] -> Na+ [extracellular] + octadecenoylcarnitine(5) [extracellular]. Transport of L-Oleoylcarnitine, encoded by SLC22A5.
- Na+ [cytosol] + stearoylcarnitine [cytosol] -> Na+ [extracellular] + stearoylcarnitine [extracellular]. Transport of O-Octadecanoyl-R-Carnitine, encoded by SLC22A5.
- L-palmitoylcarnitine [cytosol] + Na+ [cytosol] -> Na+ [extracellular] + L-palmitoylcarnitine [extracellular]. Transport of L-Palmitoylcarnitine, encoded by SLC22A5.
- Na+ [cytosol] + palmitoleoyl-carnitine [cytosol] -> Na+ [extracellular] + palmitoleoyl-carnitine [extracellular]. Transport of Palmitoleoyl-Carnitine, encoded by SLC22A5.
- hippurate [cytosol] <-> hippurate [extracellular]. Transport of Hippurate (Benzoylglycine), Extracellular, no gene assigned.
- SAM [cytosol] <-> SAM [extracellular]. Transport of S-Adenosyl-L-Methionine, Paracellular Transport (EC 3.1.1.4), no gene assigned. PMID 15901349.
- 3alpha,12alpha-dihydroxy-5beta-cholanate [cytosol] + ATP [cytosol] + H2O [cytosol] -> ADP [cytosol] + H+ [cytosol] + Pi [cytosol] + 3alpha,12alpha-dihydroxy-5beta-cholanate [extracellular]. Transport of Deoxycholate, encoded by ABCC3.
- 13(S)-HPODE [cytosol] <-> 13(S)-HPODE [extracellular]. Transport of 13(S)-HPODE, Diffusion, no gene assigned.
- ATP [cytosol] + H2O [cytosol] + taurodeoxycholate [cytosol] -> ADP [cytosol] + H+ [cytosol] + Pi [cytosol] + taurodeoxycholate [extracellular]. Transport of Taurodeoxycholate, encoded by ABCC3.
- ATP [cytosol] + H2O [cytosol] + 5beta-cholestane-3alpha,7alpha,12alpha,24s,25-pentol [cytosol] -> ADP [cytosol] + H+ [cytosol] + Pi [cytosol] + 5beta-cholestane-3alpha,7alpha,12alpha,24s,25-pentol [extracellular]. Transport of 5Beta-Cholestane-3Alpha, 7Alpha, 12Alpha, 24S, 25-Pentol, Active Transport, encoded by ABCC3.
- homogentisate [cytosol] <-> homogentisate [extracellular]. Transport of Homogentisate, no gene assigned.
- (R)-mevalonate [cytosol] <-> (R)-mevalonate [extracellular]. Transport of (R)-Mevalonate, no gene assigned. PMID 3643925.
- L-hydroxylysine [cytosol] <-> L-hydroxylysine [extracellular]. Transport of Erythro-5-Hydroxy-L-Lysinium, Diffusion, no gene assigned.
- urocanate [cytosol] <-> urocanate [extracellular]. Transport of Urocanate, no gene assigned.
- P-Cresol [extracellular] -> P-Cresol [cytosol]. P-Cresol Uptake into the Liver, no gene assigned. PMID 21343587.
- trehalose [extracellular] <-> trehalose [cytosol]. Transport of Trehalose, Reversible, no gene assigned. PMID 12065209.
- 1-Gamma-Linolenoyl-Cholesterol, Cholesterol-Ester (18:3, Delta 6, 9, 12) [extracellular] <-> 1-Gamma-Linolenoyl-Cholesterol, Cholesterol-Ester (18:3, Delta 6, 9, 12) [cytosol]. Transport of 1-Gamma-Linolenoyl-Cholesterol, Cholesterol-Ester (18:3, Delta 6, 9, 12), no gene assigned.
- 1-Gamma-Linolenoyl-Cholesterol, Cholesterol-Ester (18:3, Delta 6, 9, 12) [cytosol] <-> 1-Gamma-Linolenoyl-Cholesterol, Cholesterol-Ester (18:3, Delta 6, 9, 12) [lysosome]. Intracellular Transport of 1-Gamma-Linolenoyl-Cholesterol, Cholesterol-Ester (18:3, Delta 6, 9, 12), no gene assigned.
- 1-Linoleoyl-Cholesterol, Cholesterol-Ester (18:2, Delta 9, 12) [extracellular] <-> 1-Linoleoyl-Cholesterol, Cholesterol-Ester (18:2, Delta 9, 12) [cytosol]. Transport of 1-Gamma-Linolenoyl-Cholesterol, Cholesterol-Ester (18:2, Delta 9, 12), no gene assigned.
- 1-Linoleoyl-Cholesterol, Cholesterol-Ester (18:2, Delta 9, 12) [cytosol] <-> 1-Linoleoyl-Cholesterol, Cholesterol-Ester (18:2, Delta 9, 12) [lysosome]. Intracellular Transport of 1-Linoleoyl-Cholesterol, Cholesterol-Ester (18:2, Delta 9, 12), no gene assigned.
- 1-Vaccenoyl-Cholesterol, Cholesterol-Ester (18:1, Delta 11) [extracellular] <-> 1-Vaccenoyl-Cholesterol, Cholesterol-Ester (18:1, Delta 11) [cytosol]. Transport of 1-Vaccenoyl-Cholesterol, Cholesterol-Ester (18:1, Delta 11), no gene assigned.
- 1-Vaccenoyl-Cholesterol, Cholesterol-Ester (18:1, Delta 11) [cytosol] <-> 1-Vaccenoyl-Cholesterol, Cholesterol-Ester (18:1, Delta 11) [lysosome]. Intracellular Transport of 1-Vaccenoyl-Cholesterol, Cholesterol-Ester (18:1, Delta 11), no gene assigned.
- 1-Timnodnoyl-Cholesterol, Cholesterol-Ester (20:5, Delta 5,8,11,14,17) [extracellular] <-> 1-Timnodnoyl-Cholesterol, Cholesterol-Ester (20:5, Delta 5,8,11,14,17) [cytosol]. Transport of 1-Timnodnoyl-Cholesterol, Cholesterol-Ester (20:5, Delta 5, 8, 11, 14, 17), no gene assigned.
- 1-Timnodnoyl-Cholesterol, Cholesterol-Ester (20:5, Delta 5,8,11,14,17) [cytosol] <-> 1-Timnodnoyl-Cholesterol, Cholesterol-Ester (20:5, Delta 5,8,11,14,17) [lysosome]. Intracellular Transport of 1-Timnodnoyl-Cholesterol, Cholesterol-Ester (20:5, Delta 5, 8, 11, 14, 17), no gene assigned.
- Cholesteryl Arachidonate, Cholesterol-Ester (20:4, Delta 5,8,11,14) [extracellular] <-> Cholesteryl Arachidonate, Cholesterol-Ester (20:4, Delta 5,8,11,14) [cytosol]. Transport of Cholesteryl Arachidonate, Cholesterol-Ester (20:4, Delta 5, 8, 11, 14), no gene assigned.
- Cholesteryl Arachidonate, Cholesterol-Ester (20:4, Delta 5,8,11,14) [cytosol] <-> Cholesteryl Arachidonate, Cholesterol-Ester (20:4, Delta 5,8,11,14) [lysosome]. Intracellular Transport of Cholesteryl Arachidonate, Cholesterol-Ester (20:4, Delta 5, 8, 11, 14), no gene assigned.
- Cholesteryl Docosahexanoate, Cholesterol-Ester (22:6, Delta 4,7,10,13,16,19) [extracellular] <-> Cholesteryl Docosahexanoate, Cholesterol-Ester (22:6, Delta 4,7,10,13,16,19) [cytosol]. Transport of Cholesteryl Docosahexanoate, Cholesterol-Ester (22:6, Delta 4, 7, 10, 13, 16, 19), no gene assigned.
- Cholesteryl Docosahexanoate, Cholesterol-Ester (22:6, Delta 4,7,10,13,16,19) [cytosol] <-> Cholesteryl Docosahexanoate, Cholesterol-Ester (22:6, Delta 4,7,10,13,16,19) [lysosome]. Intracellular Transport of Cholesteryl Docosahexanoate, Cholesterol-Ester (22:6, Delta 4, 7, 10, 13, 16, 19), no gene assigned.
- 3alpha,7alpha-dihydroxy-5beta-cholestanate [cytosol] + ATP [cytosol] + H2O [cytosol] -> ADP [cytosol] + H+ [cytosol] + Pi [cytosol] + 3alpha,7alpha-dihydroxy-5beta-cholestanate [extracellular]. Transport of 3Alpha, 7Alpha-Dihydroxy-5Beta-Cholestanate, Active Transport, encoded by ABCC3. PMID 19498215.
- 3alpha,7alpha,12alpha-trihydroxy-5beta-cholestanate [cytosol] + ATP [cytosol] + H2O [cytosol] -> ADP [cytosol] + H+ [cytosol] + Pi [cytosol] + 3alpha,7alpha,12alpha-trihydroxy-5beta-cholestanate [extracellular]. Transport of 3Alpha, 7Alpha, 12Alpha-Trihydroxy-5Beta-Cholestanoate, Active Transport, encoded by ABCC3. PMID 19498215.
- 5beta-cholestane-3alpha,7alpha,26-triol [cytosol] + ATP [cytosol] + H2O [cytosol] -> ADP [cytosol] + H+ [cytosol] + Pi [cytosol] + 5beta-cholestane-3alpha,7alpha,26-triol [extracellular]. Transport of 5Beta-Cholestane-3Alpha, 7Alpha, 26-Triol, Active Transport, encoded by ABCC3. PMID 19498215.
- 7alpha-hydroxycholest-4-en-3-one [cytosol] + ATP [cytosol] + H2O [cytosol] -> ADP [cytosol] + H+ [cytosol] + Pi [cytosol] + 7alpha-hydroxycholest-4-en-3-one [extracellular]. Transport of 7Alpha-Hydroxycholest-4-En-3-One, Active Transport, encoded by ABCC3. PMID 19498215.
- 7alpha,12alpha-dihydroxycholest-4-en-3-one [cytosol] + ATP [cytosol] + H2O [cytosol] -> ADP [cytosol] + H+ [cytosol] + Pi [cytosol] + 7alpha,12alpha-dihydroxycholest-4-en-3-one [extracellular]. Transport of 7Alpha, 12Alpha-Dihydroxycholest-4-En-3-One, Active Transport, encoded by ABCC3. PMID 19498215.
- ATP [cytosol] + H2O [cytosol] + 7-Ketolithocholate [cytosol] -> ADP [cytosol] + H+ [cytosol] + Pi [cytosol] + 7-Ketolithocholate [extracellular]. Transport of 7-Ketolithocholate, Active Transport, encoded by ABCC3. PMID 19498215.
- H+ [extracellular] + phenylpyruvate [extracellular] <-> H+ [cytosol] + phenylpyruvate [cytosol]. Transport of Phenylpyruvate via Proton Symport, encoded by SLC16A7 or SLC16A3 or SLC16A1. PMID 4418160.
- H+ [mitochondria] + phenylpyruvate [mitochondria] <-> H+ [cytosol] + phenylpyruvate [cytosol]. Transport of Phenylpyruvate via Proton Symport, Mitochondrial, encoded by MPC1 and MPC2. PMID 22883228, 25748677.
- 1-alkyl-2-lysoglycerol-3-phosphocholine [cytosol] + ATP [cytosol] + H2O [cytosol] -> 1-alkyl-2-lysoglycerol-3-phosphocholine [extracellular] + ADP [cytosol] + H+ [cytosol] + Pi [cytosol]. 1-Alkyl 2-Acylglycerol 3-Phosphocholine Transport (EC 3.6.3.44, 3.6.3.1), encoded by ABCB4 or ATP8B1 or ATP8B2 or ABCA1 or ATP10A. PMID 9070263, 11355874, 25947375.
- ATP [cytosol] + H2O [cytosol] + 15(S)-HETrE [extracellular] -> 15(S)-HETrE [cytosol] + ADP [cytosol] + H+ [cytosol] + Pi [cytosol]. Transport of 15-Hydroxy- (8Z, 11Z, 13E)-Eicosatrienoate, Active, encoded by SLC27A5 or SLC27A1 or SLC27A2 or SLC27A4. PMID 16868315, 17901542, 17495600.
- 2-acetyl-1-alkyl-sn-glycero-3-phosphocholine [cytosol] + ATP [cytosol] + H2O [cytosol] -> 2-acetyl-1-alkyl-sn-glycero-3-phosphocholine [extracellular] + ADP [cytosol] + H+ [cytosol] + Pi [cytosol]. Transport of 1-Alkyl 2-Acteylglycerol 3-Phosphocholine (EC 3.6.3.44, 3.6.3.1), encoded by ABCB4 or ATP8B1 or ATP8B2 or ABCA1 or ATP10A. PMID 9070263, 11355874, 25947375.
- ATP [cytosol] + digalactosylceramidesulfate [cytosol] + H2O [cytosol] -> ADP [cytosol] + digalactosylceramidesulfate [extracellular] + H+ [cytosol] + Pi [cytosol]. Extracellular Transport of Digalactosylceramidesulfate, Active Transport (EC 3.6.3.44), encoded by ABCB1 or ABCC1.
- ATP [cytosol] + H2O [cytosol] + SM pool [cytosol] -> ADP [cytosol] + H+ [cytosol] + Pi [cytosol] + SM pool [extracellular]. Extracellular Transport of Sphingomyeline, Active Transport (EC 3.6.3.44), encoded by ABCB1 or ABCC1.
- 4-androstene-3,17-dione [cytosol] + ATP [cytosol] + H2O [cytosol] -> ADP [cytosol] + H+ [cytosol] + Pi [cytosol] + 4-androstene-3,17-dione [extracellular]. Transport of Androst-4-Ene-3, 17-Dione, Extracellular, encoded by ABCB1. PMID 15290871.
- ATP [cytosol] + etiocholanolone [cytosol] + H2O [cytosol] -> ADP [cytosol] + etiocholanolone [extracellular] + H+ [cytosol] + Pi [cytosol]. Transport of 3Alpha-Hydroxy-5Beta-Androstan-17-One, Extracellular, encoded by ABCB1. PMID 15290871.
- 5alpha-androstane-3,17-dione [cytosol] + ATP [cytosol] + H2O [cytosol] -> ADP [cytosol] + H+ [cytosol] + Pi [cytosol] + 5alpha-androstane-3,17-dione [extracellular]. Transport of 5Alpha-Androstane-3, 17-Dione, Extracellular, encoded by ABCB1. PMID 15290871.
- 5alpha-androstane-3alpha,17beta-diol [cytosol] + ATP [cytosol] + H2O [cytosol] -> ADP [cytosol] + H+ [cytosol] + Pi [cytosol] + 5alpha-androstane-3alpha,17beta-diol [extracellular]. Transport of 5Alpha-Androstane-3Alpha, 17Beta-Diol, Extracellular, encoded by ABCB1. PMID 15290871.
- 2-hydroxyestradiol-17beta [cytosol] + ATP [cytosol] + H2O [cytosol] -> ADP [cytosol] + H+ [cytosol] + Pi [cytosol] + 2-hydroxyestradiol-17beta [extracellular]. Transport of 2-Hydroxyestradiol-17Beta, Extracellular, encoded by ABCB1. PMID 15290871.
- 2-methoxyestrone [cytosol] + ATP [cytosol] + H2O [cytosol] -> ADP [cytosol] + H+ [cytosol] + Pi [cytosol] + 2-methoxyestrone [extracellular]. Transport of 2-Methoxyestrone, Extracellular, encoded by ABCB1. PMID 15290871.
- 2-methoxyestradiol-17beta [cytosol] + ATP [cytosol] + H2O [cytosol] -> ADP [cytosol] + H+ [cytosol] + Pi [cytosol] + 2-methoxyestradiol-17beta [extracellular]. Transport of 2-Methoxyestradiol-17Beta, Extracellular, encoded by ABCB1. PMID 15290871.
- 21-hydroxyallopregnanolone [cytosol] + ATP [cytosol] + H2O [cytosol] -> ADP [cytosol] + H+ [cytosol] + Pi [cytosol] + 21-hydroxyallopregnanolone [extracellular]. Transport of 21-Hydroxyallopregnanolone, Extracellular, encoded by ABCB1. PMID 15290871.
- 11-deoxycortisol [cytosol] + ATP [cytosol] + H2O [cytosol] -> ADP [cytosol] + H+ [cytosol] + Pi [cytosol] + 11-deoxycortisol [extracellular]. Transport of 11-Deoxycortisol, Extracellular, encoded by ABCB1. PMID 15290871.
- 11-deoxycorticosterone [cytosol] + ATP [cytosol] + H2O [cytosol] -> ADP [cytosol] + H+ [cytosol] + Pi [cytosol] + 11-deoxycorticosterone [extracellular]. Transport of 11-Deoxycorticosterone, Extracellular, encoded by ABCB1. PMID 15290871.
- ATP [cytosol] + H2O [cytosol] + pregnenolone [cytosol] -> ADP [cytosol] + H+ [cytosol] + Pi [cytosol] + pregnenolone [extracellular]. Transport of Pregnenolone, Extracellular, encoded by ABCB1. PMID 15290871.
- allopregnanolone [cytosol] + ATP [cytosol] + H2O [cytosol] -> ADP [cytosol] + H+ [cytosol] + Pi [cytosol] + allopregnanolone [extracellular]. Transport of Allopregnanolone, Extracellular, encoded by ABCB1. PMID 15290871.